# Biosynthesis of secondary metabolites - Escherichia coli O157:H7 Sakai (EHEC) (part 2 of 3)
KEGG pathway ecs01110
Organism: Escherichia coli O157:H7 Sakai (EHEC) (Prokaryotes > Bacteria > Enterobacteria > Escherichia)
The steps and any description are KEGG's general ones. This genome's genes are matched to them by orthology.

Threonine biosynthesis, aspartate => homoserine => threonine (module M00018, complete in this genome)
(5) O-Phospho-L-homoserine <=> L-Threonine. O-Phospho-L-homoserine + H2O <=> L-Threonine + Orthophosphate (R01466, EC 4.2.3.1). Catalysed by threonine synthase: thrC (ECs_0004).

Pantothenate biosynthesis, valine/L-aspartate => pantothenate (module M00119, complete in this genome)
(1) L-Valine <=> 3-Methyl-2-oxobutanoic acid. Reaction R01214 (ilvE), as in step 5 of module M00019.
(2) 3-Methyl-2-oxobutanoic acid <=> 2-Dehydropantoate. 5,10-Methylenetetrahydrofolate + 3-Methyl-2-oxobutanoic acid + H2O <=> Tetrahydrofolate + 2-Dehydropantoate (R01226, EC 2.1.2.11). Catalysed by 3-methyl-2-oxobutanoate hydroxymethyltransferase: panB (ECs_0138).
(3) 2-Dehydropantoate <=> (R)-Pantoate. (R)-Pantoate + NADP+ <=> 2-Dehydropantoate + NADPH + H+ (R02472, EC 1.1.1.169). Catalysed by 2-dehydropantoate 2-reductase: panE (ECs_0479).
(4) New starting compound: L-Aspartate <=> beta-Alanine. L-Aspartate <=> beta-Alanine + CO2 (R00489, EC 4.1.1.11, 4.1.1.15). Catalysed by aspartate 1-decarboxylase: panD (ECs_0135); glutamate decarboxylase: gadA (ECs_2098), gadA_2 (ECs_4397).
(5) (R)-Pantoate + beta-Alanine <=> Pantothenate. ATP + (R)-Pantoate + beta-Alanine <=> AMP + Diphosphate + Pantothenate (R02473, EC 6.3.2.1). Catalysed by pantoate--beta-alanine ligase: panC (ECs_0137).

Leucine biosynthesis, 2-oxoisovalerate => 2-oxoisocaproate (module M00432, complete in this genome)
(1) 3-Methyl-2-oxobutanoic acid + Acetyl-CoA <=> alpha-Isopropylmalate. alpha-Isopropylmalate + CoA <=> Acetyl-CoA + 3-Methyl-2-oxobutanoic acid + H2O (R01213, EC 2.3.3.13). Catalysed by 2-isopropylmalate synthase: leuA (ECs_0078).
(2) alpha-Isopropylmalate <=> (2R,3S)-3-Isopropylmalate. alpha-Isopropylmalate <=> 2-Isopropylmaleate + H2O (R03968, EC 4.2.1.33). Catalysed by 3-isopropylmalate/(R)-2-methylmalate dehydratase large subunit: leuC (ECs_0076); 3-isopropylmalate/(R)-2-methylmalate dehydratase small subunit: leuD (ECs_0075). Then: (2R,3S)-3-Isopropylmalate <=> 2-Isopropylmaleate + H2O (R04001, EC 4.2.1.33). Catalysed by 3-isopropylmalate/(R)-2-methylmalate dehydratase large subunit: leuC; 3-isopropylmalate/(R)-2-methylmalate dehydratase small subunit: leuD.
(3) (2R,3S)-3-Isopropylmalate => 4-Methyl-2-oxopentanoate. (2R,3S)-3-Isopropylmalate + NAD+ <=> (2S)-2-Isopropyl-3-oxosuccinate + NADH + H+ (R04426, EC 1.1.1.85). Catalysed by 3-isopropylmalate dehydrogenase: leuB (ECs_0077). Then: 4-Methyl-2-oxopentanoate + CO2 <=> (2S)-2-Isopropyl-3-oxosuccinate (R01652). Non-enzymatic.

Phenylalanine biosynthesis, chorismate => phenylpyruvate => phenylalanine (module M00024, complete in this genome)
(1) Chorismate <=> Prephenate (R01715, EC 5.4.99.5). Catalysed by chorismate mutase / prephenate dehydratase: pheA (ECs_3462); chorismate mutase / prephenate dehydrogenase: tyrA (ECs_3463).
(2) Prephenate <=> Phenylpyruvate. Prephenate <=> Phenylpyruvate + H2O + CO2 (R01373, EC 4.2.1.51). Catalysed by chorismate mutase / prephenate dehydratase: pheA.
(3) Phenylpyruvate <=> L-Phenylalanine. L-Phenylalanine + 2-Oxoglutarate <=> Phenylpyruvate + L-Glutamate (R00694, EC 2.6.1.1, 2.6.1.57, 2.6.1.9). Catalysed by aspartate aminotransferase: aspC (ECs_1011); histidinol-phosphate aminotransferase: hisC; aromatic-amino-acid transaminase: tyrB (ECs_5036).

Cysteine biosynthesis, serine => cysteine (module M00021, complete in this genome)
(1) L-Serine <=> O-Acetyl-L-serine. L-Serine + Acetyl-CoA <=> O-Acetyl-L-serine + CoA (R00586, EC 2.3.1.30). Catalysed by serine O-acetyltransferase: cysE (ECs_4485).
(2) O-Acetyl-L-serine + Hydrogen sulfide <=> L-Cysteine. O-Acetyl-L-serine + Hydrogen sulfide <=> L-Cysteine + Acetate (R00897, EC 2.5.1.47). Catalysed by cysteine synthase: cysK (ECs_3286).

C10-C20 isoprenoid biosynthesis, bacteria (module M00364, complete in this genome)
(1) Dimethylallyl diphosphate + Isopentenyl diphosphate <=> Geranyl diphosphate. Dimethylallyl diphosphate + Isopentenyl diphosphate <=> Diphosphate + Geranyl diphosphate (R01658, EC 2.5.1.1). Catalysed by farnesyl diphosphate synthase: ispA (ECs_0475).
(2) Geranyl diphosphate + Isopentenyl diphosphate <=> trans,trans-Farnesyl diphosphate. Geranyl diphosphate + Isopentenyl diphosphate <=> Diphosphate + trans,trans-Farnesyl diphosphate (R02003, EC 2.5.1.10). Catalysed by farnesyl diphosphate synthase: ispA.
(3) trans,trans-Farnesyl diphosphate + Isopentenyl diphosphate <=> Geranylgeranyl diphosphate. Reaction R02061. No gene is listed for this step.

Lysine biosynthesis, DAP aminotransferase pathway, aspartate => lysine (module M00527, partly present)
(1) L-Aspartate <=> 4-Phospho-L-aspartate. Reaction R00480 (lysC, thrA, metL), as in step 1 of module M00018.
(2) 4-Phospho-L-aspartate <=> L-Aspartate 4-semialdehyde. Reaction R02291 (asd), as in step 2 of module M00018.
(3) L-Aspartate 4-semialdehyde <=> (2S,4S)-4-Hydroxy-2,3,4,5-tetrahydrodipicolinate. L-Aspartate 4-semialdehyde + Pyruvate <=> (2S,4S)-4-Hydroxy-2,3,4,5-tetrahydrodipicolinate + H2O (R10147, EC 4.3.3.7). Catalysed by 4-hydroxy-tetrahydrodipicolinate synthase: dapA (ECs_3340).
(4) (2S,4S)-4-Hydroxy-2,3,4,5-tetrahydrodipicolinate <=> 2,3,4,5-Tetrahydrodipicolinate. 2,3,4,5-Tetrahydrodipicolinate + NAD+ + H2O <=> (2S,4S)-4-Hydroxy-2,3,4,5-tetrahydrodipicolinate + NADH + H+ (R04198, EC 1.17.1.8). Catalysed by 4-hydroxy-tetrahydrodipicolinate reductase: dapB (ECs_0034). Alternatively: 2,3,4,5-Tetrahydrodipicolinate + NADP+ + H2O <=> (2S,4S)-4-Hydroxy-2,3,4,5-tetrahydrodipicolinate + NADPH + H+ (R04199, EC 1.17.1.8). Catalysed by 4-hydroxy-tetrahydrodipicolinate reductase: dapB.
(5) 2,3,4,5-Tetrahydrodipicolinate <=> LL-2,6-Diaminoheptanedioate. Reaction R07613. No gene is listed for this step.
(6) LL-2,6-Diaminoheptanedioate <=> meso-2,6-Diaminoheptanedioate (R02735, EC 5.1.1.7). Catalysed by diaminopimelate epimerase: dapF (ECs_4739).
(7) meso-2,6-Diaminoheptanedioate <=> L-Lysine. meso-2,6-Diaminoheptanedioate <=> L-Lysine + CO2 (R00451, EC 4.1.1.20). Catalysed by diaminopimelate decarboxylase: lysA (ECs_3695).

Ornithine-ammonia cycle (module M00978, partly present)
(1) Ammonia <=> L-Glutamine. ATP + L-Glutamate + Ammonia <=> ADP + Orthophosphate + L-Glutamine (R00253, EC 6.3.1.2). Catalysed by glutamine synthetase: glnA (ECs_4792).
(2) L-Glutamine <=> Carbamoyl phosphate. 2 ATP + L-Glutamine + HCO3- + H2O <=> 2 ADP + Orthophosphate + L-Glutamate + Carbamoyl phosphate (R00575, EC 6.3.5.5). Catalysed by carbamoyl-phosphate synthase large subunit: carB (ECs_0036); carbamoyl-phosphate synthase small subunit: carA (ECs_0035).
(3) Carbamoyl phosphate <=> L-Citrulline. Carbamoyl phosphate + L-Ornithine <=> Orthophosphate + L-Citrulline (R01398, EC 2.1.3.3). Catalysed by ornithine carbamoyltransferase: argI (ECs_5231).
(4) L-Citrulline <=> N-(L-Arginino)succinate. ATP + L-Citrulline + L-Aspartate <=> AMP + Diphosphate + N-(L-Arginino)succinate (R01954, EC 6.3.4.5). Catalysed by argininosuccinate synthase: argG (ECs_4052).
(5) N-(L-Arginino)succinate <=> L-Arginine. N-(L-Arginino)succinate <=> Fumarate + L-Arginine (R01086, EC 4.3.2.1). Catalysed by argininosuccinate lyase: argH (ECs_4889).
(6) L-Arginine <=> CO2 + Ammonia. Reaction R13308. No gene is listed for this step.

Trehalose biosynthesis, D-glucose-1P => trehalose (module M00565, partly present)
(1) D-Glucose 1-phosphate <=> ADP-glucose. ATP + D-Glucose 1-phosphate <=> Diphosphate + ADP-glucose (R00948, EC 2.7.7.27). Catalysed by glucose-1-phosphate adenylyltransferase: glgC (ECs_4275).
(2) ADP-glucose <=> Amylose. ADP-glucose + Amylose <=> ADP + Amylose (R02421, EC 2.4.1.21). Catalysed by starch synthase: glgA (ECs_4274).
(3) Amylose <=> Starch (R02110, EC 2.4.1.18). Catalysed by 1,4-alpha-glucan branching enzyme: glgB (ECs_4277).
(4) Starch <=> Maltodextrin. Reaction R11261. No gene is listed for this step.
(5) Maltodextrin <=> 1-alpha-D-[(1->4)-alpha-D-Glucosyl](n-1)-alpha-D-glucopyranoside. Reaction R01824. No gene is listed for this step.
(6) 1-alpha-D-[(1->4)-alpha-D-Glucosyl](n-1)-alpha-D-glucopyranoside <=> alpha,alpha-Trehalose. Reaction R11256. No gene is listed for this step.

dTDP-L-Rha biosynthesis, Glc-1P => dTDP-L-Rha (module M00793, partly present)
(1) D-Glucose 1-phosphate <=> dTDP-glucose. dTTP + D-Glucose 1-phosphate <=> Diphosphate + dTDP-glucose (R02328, EC 2.7.7.24). Catalysed by glucose-1-phosphate thymidylyltransferase: rffH (ECs_4722).
(2) dTDP-glucose <=> dTDP-4-oxo-6-deoxy-D-glucose. dTDP-glucose <=> dTDP-4-oxo-6-deoxy-D-glucose + H2O (R06513, EC 4.2.1.46). Catalysed by dTDP-glucose 4,6-dehydratase: rfbB (ECs_4721).
(3) dTDP-4-oxo-6-deoxy-D-glucose <=> dTDP-4-dehydro-beta-L-rhamnose. Reaction R06514. No gene is listed for this step.
(4) dTDP-4-dehydro-beta-L-rhamnose <=> dTDP-L-rhamnose. Reaction R02777. No gene is listed for this step.

Further reactions
  3-Oxo-OPC8-CoA <=> OPC6-CoA. OPC6-CoA + Acetyl-CoA <=> CoA + 3-Oxo-OPC8-CoA (R07891, EC 2.3.1.16). Catalysed by acetyl-CoA acyltransferase: fadI (ECs_3225), fadA (ECs_4773).
  3-Oxo-OPC6-CoA <=> OPC4-CoA. OPC4-CoA + Acetyl-CoA <=> CoA + 3-Oxo-OPC6-CoA (R07895, EC 2.3.1.16). Catalysed by acetyl-CoA acyltransferase: fadI, fadA.
  3-Oxo-OPC4-CoA <=> (+)-7-Isojasmonic acid CoA. (+)-7-Isojasmonic acid CoA + Acetyl-CoA <=> CoA + 3-Oxo-OPC4-CoA (R07899, EC 2.3.1.16). Catalysed by acetyl-CoA acyltransferase: fadI, fadA.
  Acetyl-CoA <=> Acetoacetyl-CoA. 2 Acetyl-CoA <=> CoA + Acetoacetyl-CoA (R00238, EC 2.3.1.16, 2.3.1.9). Catalysed by acetyl-CoA C-acetyltransferase: yqeF (ECs_3701); acetyl-CoA acyltransferase: fadI, fadA.
  trans-Anhydromevalonate 5-phosphate <=> Isopentenyl phosphate. trans-Anhydromevalonate 5-phosphate <=> Isopentenyl phosphate + CO2 (R12895, EC 4.1.1.126). Catalysed by flavin prenyltransferase: ubiX, kpdB.
  2-Phosphoglycolate <=> Glycolate. 2-Phosphoglycolate + H2O <=> Glycolate + Orthophosphate (R01334, EC 3.1.3.18). Catalysed by phosphoglycolate phosphatase: ECs_4227.
  Hydrogen peroxide <=> Oxygen. 2 Hydrogen peroxide <=> Oxygen + 2 H2O (R00009, EC 1.11.1.6). Catalysed by catalase: katE (ECs_2438).
  Glycine <=> L-Serine. 5,10-Methylenetetrahydrofolate + Glycine + H2O <=> Tetrahydrofolate + L-Serine (R00945, EC 2.1.2.1). Catalysed by glycine hydroxymethyltransferase: glyA (ECs_3417).
  Hydroxypyruvate <=> D-Glycerate. D-Glycerate + NAD+ <=> Hydroxypyruvate + NADH + H+ (R01388, EC 1.1.1.81). Catalysed by glyoxylate/hydroxypyruvate/2-ketogluconate reductase: ghrB (ECs_4438); glyoxylate/hydroxypyruvate reductase: ghrA (ECs_1410).
  Hydroxypyruvate <=> D-Glycerate. D-Glycerate + NADP+ <=> Hydroxypyruvate + NADPH + H+ (R01392, EC 1.1.1.79, 1.1.1.81). Catalysed by glyoxylate/hydroxypyruvate/2-ketogluconate reductase: ghrB; glyoxylate/hydroxypyruvate reductase: ghrA.
  Glycine <=> Ammonia. Glycine + Tetrahydrofolate + NAD+ <=> 5,10-Methylenetetrahydrofolate + Ammonia + CO2 + NADH + H+ (R01221, EC 1.4.1.27). Catalysed by glycine cleavage system P protein (glycine dehydrogenase): gcvP (ECs_3774); dihydrolipoyl dehydrogenase: lpd (ECs_0120); glycine cleavage system T protein (aminomethyltransferase): gcvT (ECs_3776); glycine cleavage system H protein: gcvH (ECs_3775).
  3,4-Dihydroxy-L-phenylalanine <=> 4,5-seco-Dopa. 3,4-Dihydroxy-L-phenylalanine + Oxygen <=> 4,5-seco-Dopa (R08836, EC 1.13.11.-). Catalysed by 4,5-DOPA dioxygenase extradiol: ygiD (ECs_3927).
  D-Fructose 6-phosphate <=> D-Mannose 6-phosphate. D-Mannose 6-phosphate <=> D-Fructose 6-phosphate (R00772, EC 5.3.1.8). Catalysed by mannose-6-phosphate isomerase: manA (ECs_2319).
  D-Mannose 6-phosphate <=> D-Mannose 1-phosphate (R01818, EC 5.4.2.8). Catalysed by phosphomannomutase: cpsG (ECs_2835), cpsG (ECs_2853).
  D-Mannose 1-phosphate <=> GDP-mannose. GTP + D-Mannose 1-phosphate <=> Diphosphate + GDP-mannose (R00885, EC 2.7.7.13). Catalysed by mannose-1-phosphate guanylyltransferase: cpsB (ECs_2836), cpsB (ECs_2854).
  Anthraniloyl-CoA <=> 2-Methylquinolin-4-ol. Anthraniloyl-CoA + 2 Malonyl-CoA <=> 2-Methylquinolin-4-ol + 3 CO2 + 3 CoA (R12049, EC 2.3.1.-). Catalysed by acyl carrier protein: ECs_1287, acpP (ECs_1472), ECs_4328, ECs_4329.
  Indoleglycerol phosphate <=> Indole. Indoleglycerol phosphate <=> Indole + D-Glyceraldehyde 3-phosphate (R02340, EC 4.2.1.20). Catalysed by tryptophan synthase alpha chain: trpA; tryptophan synthase beta chain: trpB.
  L-Methionine <=> S-Adenosyl-L-methionine. Orthophosphate + Diphosphate + S-Adenosyl-L-methionine <=> ATP + L-Methionine + H2O (R00177, EC 2.5.1.6). Catalysed by S-adenosylmethionine synthetase: metK (ECs_3818).
  Prephenate <=> L-Arogenate. Oxaloacetate + L-Arogenate <=> L-Aspartate + Prephenate (R01731, EC 2.6.1.57). Catalysed by aromatic-amino-acid transaminase: tyrB.
  L-Arogenate <=> L-Phenylalanine. L-Arogenate <=> L-Phenylalanine + H2O + CO2 (R00691, EC 4.2.1.51). Catalysed by chorismate mutase / prephenate dehydratase: pheA.
  L-Lysine <=> Cadaverine. L-Lysine <=> Cadaverine + CO2 (R00462, EC 4.1.1.18). Catalysed by lysine decarboxylase: cadA_1 (ECs_0188), cadA (ECs_5113).
  L-Glutamate + L-Cysteine => gamma-L-Glutamyl-L-cysteine. ATP + L-Glutamate + L-Cysteine <=> ADP + Orthophosphate + gamma-L-Glutamyl-L-cysteine (R00894, EC 6.3.2.2). Catalysed by glutamate---cysteine ligase: gshA (ECs_3550).
  trans,trans-Farnesyl diphosphate <=> di-trans,poly-cis-Undecaprenyl diphosphate. trans,trans-Farnesyl diphosphate + 8 Isopentenyl diphosphate <=> di-trans,poly-cis-Undecaprenyl diphosphate + 8 Diphosphate (R06447, EC 2.5.1.31). Catalysed by undecaprenyl diphosphate synthase: ispU (ECs_0176).
  trans,trans-Farnesyl diphosphate <=> all-trans-Octaprenyl diphosphate. trans,trans-Farnesyl diphosphate + 5 Isopentenyl diphosphate <=> all-trans-Octaprenyl diphosphate + 5 Diphosphate (R09248, EC 2.5.1.90). Catalysed by octaprenyl-diphosphate synthase: ispB (ECs_4066).
  Acyl-carrier protein + Malonyl-CoA <=> Malonyl-[acyl-carrier protein]. Malonyl-CoA + Acyl-carrier protein <=> CoA + Malonyl-[acyl-carrier protein] (R01626, EC 2.3.1.39). Catalysed by [acyl-carrier-protein] S-malonyltransferase: ECs_1297, fabD (ECs_1470).
  Acetyl-CoA <=> Malonyl-CoA. ATP + Acetyl-CoA + HCO3- <=> ADP + Orthophosphate + Malonyl-CoA (R00742, EC 6.4.1.2). Catalysed by acetyl-CoA carboxylase, biotin carboxylase subunit: accC (ECs_4128); acetyl-CoA carboxylase carboxyl transferase subunit alpha: accA (ECs_0187); acetyl-CoA carboxylase carboxyl transferase subunit beta: accD (ECs_3200); acetyl-CoA carboxylase biotin carboxyl carrier protein: accB (ECs_4127).
  Acetate <=> Acetyl-CoA. ATP + Acetate + CoA <=> AMP + Diphosphate + Acetyl-CoA (R00235, EC 6.2.1.1). Catalysed by acetyl-CoA synthetase: acs (ECs_5051).
  Propanoyl-CoA + Acetyl-CoA <=> 2-Methylacetoacetyl-CoA. Propanoyl-CoA + Acetyl-CoA <=> CoA + 2-Methylacetoacetyl-CoA (R00927, EC 2.3.1.16). Catalysed by acetyl-CoA acyltransferase: fadI, fadA.
  cis-beta-D-Glucosyl-2-hydroxycinnamate <=> cis-2-Hydroxycinnamate. cis-beta-D-Glucosyl-2-hydroxycinnamate + H2O <=> cis-2-Hydroxycinnamate + D-Glucose (R04998, EC 3.2.1.21). Catalysed by beta-glucosidase: bglX (ECs_3019).
  Acetaldehyde <=> Acetate. Acetaldehyde + NADP+ + H2O <=> Acetate + NADPH + H+ (R00711, EC 1.2.1.-). Catalysed by aldehyde dehydrogenase: aldB (ECs_4464).
  Malonyl-CoA <=> Dodecanoyl-[acyl-carrier protein]. Malonyl-CoA + Acetyl-CoA <=> Dodecanoyl-[acyl-carrier protein] (R11671). Catalysed by 3-oxoacyl-[acyl-carrier protein] reductase: fabG_1 (ECs_1471), fabG (ECs_4340); enoyl-[acyl-carrier protein] reductase I: fabI (ECs_1861); [acyl-carrier-protein] S-malonyltransferase: ECs_1297, fabD.
  L-Aspartate <=> Oxaloacetate. L-Aspartate + 2-Oxoglutarate <=> Oxaloacetate + L-Glutamate (R00355, EC 2.6.1.1). Catalysed by aspartate aminotransferase: aspC.
  Oxaloacetate <=> Phosphoenolpyruvate. ATP + Oxaloacetate <=> ADP + Phosphoenolpyruvate + CO2 (R00341, EC 4.1.1.49). Catalysed by phosphoenolpyruvate carboxykinase (ATP): pck (ECs_4245).
  Phosphoenolpyruvate + Glycerone <=> Pyruvate + Glycerone phosphate (R01012, EC 2.7.1.121). Catalysed by phosphoenolpyruvate---glycerone phosphotransferase subunit DhaK: dhaK (ECs_1705).
  Pyruvate <=> Phosphoenolpyruvate. ATP + Pyruvate + H2O <=> AMP + Phosphoenolpyruvate + Orthophosphate (R00199, EC 2.7.9.2). Catalysed by pyruvate, water dikinase: ppsA (ECs_2409).
  Pyruvate <=> Phosphoenolpyruvate. ATP + Pyruvate <=> ADP + Phosphoenolpyruvate (R00200, EC 2.7.1.40). Catalysed by pyruvate kinase: pykF (ECs_2383), pykA (ECs_2564).
  Pyruvate <=> Acetyl-CoA. Pyruvate + CoA + NAD+ <=> Acetyl-CoA + CO2 + NADH + H+ (R00209, EC 1.2.1.104). Catalysed by pyruvate dehydrogenase E1 component: aceE (ECs_0118); dihydrolipoyl dehydrogenase: lpd; pyruvate dehydrogenase E2 component (dihydrolipoyllysine-residue acetyltransferase): aceF (ECs_0119).
  Pyruvate <=> Acetyl-CoA. 2 Reduced ferredoxin + Acetyl-CoA + CO2 + 2 H+ <=> 2 Oxidized ferredoxin + Pyruvate + CoA (R01196, EC 1.2.7.1). Catalysed by pyruvate-ferredoxin/flavodoxin oxidoreductase: pfo (ECs_2000).
  4-Coumarate <=> 4-Hydroxystyrene. 4-Coumarate <=> 4-Hydroxystyrene + CO2 (R02952, EC 4.1.1.102). Catalysed by flavin prenyltransferase: ubiX, kpdB.
  Sinapyl alcohol <=> Syringyl lignin (R03919, EC 1.11.1.21). Catalysed by catalase-peroxidase: katG (ECs_4871).
  L-Tyrosine <=> 3-(4-Hydroxyphenyl)pyruvate. L-Tyrosine + 2-Oxoglutarate <=> 3-(4-Hydroxyphenyl)pyruvate + L-Glutamate (R00734, EC 2.6.1.1, 2.6.1.57, 2.6.1.9). Catalysed by aspartate aminotransferase: aspC; histidinol-phosphate aminotransferase: hisC; aromatic-amino-acid transaminase: tyrB.
  Coniferyl alcohol <=> Guaiacyl lignin (R02596, EC 1.11.1.21). Catalysed by catalase-peroxidase: katG.
  4-Coumaryl alcohol <=> p-Hydroxyphenyl lignin (R04007, EC 1.11.1.21). Catalysed by catalase-peroxidase: katG.
  Dimethylallyl diphosphate <=> tRNA containing 6-isopentenyladenosine. Dimethylallyl diphosphate + tRNA adenine <=> Diphosphate + tRNA containing 6-isopentenyladenosine (R01122, EC 2.5.1.75). Catalysed by tRNA dimethylallyltransferase: miaA (ECs_5147).
  Dimethylallyl diphosphate <=> 1-Hydroxy-2-methyl-2-butenyl 4-diphosphate. Dimethylallyl diphosphate + 2 Oxidized ferredoxin + H2O <=> 1-Hydroxy-2-methyl-2-butenyl 4-diphosphate + 2 Reduced ferredoxin + 2 H+ (R08210, EC 1.17.7.4). Catalysed by 4-hydroxy-3-methylbut-2-en-1-yl diphosphate reductase: ispH.
  Menaquinone <=> Menaquinol. Menaquinone + H+ + NADH <=> Menaquinol + NAD+ (R02964, EC 1.6.5.2). Catalysed by NAD(P)H dehydrogenase (quinone): qorB (ECs_5189).
  Isochorismate <=> (2S,3S)-2,3-Dihydro-2,3-dihydroxybenzoate. Isochorismate + H2O <=> (2S,3S)-2,3-Dihydro-2,3-dihydroxybenzoate + Pyruvate (R03037, EC 3.3.2.1). Catalysed by bifunctional isochorismate lyase / aryl carrier protein: entB (ECs_0634).
  (2S,3S)-2,3-Dihydro-2,3-dihydroxybenzoate <=> 2,3-Dihydroxybenzoate. (2S,3S)-2,3-Dihydro-2,3-dihydroxybenzoate + NAD+ <=> 2,3-Dihydroxybenzoate + NADH + H+ (R01505, EC 1.3.1.28). Catalysed by 2,3-dihydro-2,3-dihydroxybenzoate dehydrogenase: entA (ECs_0635).
  2,3-Dihydroxybenzoate <=> Enterochelin. 6 ATP + 3 2,3-Dihydroxybenzoate + 3 L-Serine <=> Enterochelin + 6 AMP + 6 Diphosphate (R07644, EC 6.3.2.14). Catalysed by bifunctional isochorismate lyase / aryl carrier protein: entB; enterobactin synthetase component D / holo-[acyl-carrier protein] synthase: entD (ECs_0622); 2,3-dihydroxybenzoate---[aryl-carrier protein] ligase: entE (ECs_0633); L-serine---[L-seryl-carrier protein] ligase: entF (ECs_0625).
  Phylloquinol <=> Phylloquinone. Phylloquinone + NADH + H+ <=> Phylloquinol + NAD+ (R03816, EC 1.6.5.2). Catalysed by NAD(P)H dehydrogenase (quinone): qorB.
  L-Valine <=> 3-Methyl-2-oxobutanoic acid. L-Valine + Pyruvate <=> 3-Methyl-2-oxobutanoic acid + L-Alanine (R01215, EC 2.6.1.66). Catalysed by valine--pyruvate aminotransferase: avtA (ECs_4455); alanine-synthesizing transaminase: alaA (ECs_3174).
  2-Oxoglutarate <=> Succinyl-CoA. 2-Oxoglutarate + CoA + NAD+ <=> Succinyl-CoA + CO2 + NADH + H+ (R08549, EC 1.2.1.105). Catalysed by 2-oxoglutarate dehydrogenase E1 component: sucA (ECs_0751); dihydrolipoyl dehydrogenase: lpd; 2-oxoglutarate dehydrogenase E2 component (dihydrolipoamide succinyltransferase): sucB (ECs_0752).
  L-Glutamate <=> 2-Oxoglutarate. 2 L-Glutamate + NADP+ <=> L-Glutamine + 2-Oxoglutarate + NADPH + H+ (R00114, EC 1.4.1.13). Catalysed by glutamate synthase (NADPH) large chain: gltB (ECs_4091); glutamate synthase (NADPH) small chain: gltD (ECs_4092).
  L-Glutamate <=> L-Glutamyl 5-phosphate. ATP + L-Glutamate <=> ADP + L-Glutamyl 5-phosphate (R00239, EC 2.7.2.11). Catalysed by glutamate 5-kinase: proB (ECs_0269).
  L-Glutamate <=> N-Acetyl-L-glutamate. Acetyl-CoA + L-Glutamate <=> CoA + N-Acetyl-L-glutamate (R00259, EC 2.3.1.1). Catalysed by amino-acid N-acetyltransferase: argA (ECs_3675).
  N-Acetyl-L-glutamate <=> N-Acetyl-L-glutamate 5-phosphate. ATP + N-Acetyl-L-glutamate <=> ADP + N-Acetyl-L-glutamate 5-phosphate (R02649, EC 2.7.2.8). Catalysed by acetylglutamate kinase: argB (ECs_4888).
  Uroporphyrinogen I <=> Coproporphyrinogen I. Uroporphyrinogen I <=> Coproporphyrinogen I + 4 CO2 (R04972, EC 4.1.1.37). Catalysed by uroporphyrinogen decarboxylase: hemE.
  Heme <=> Heme O. Heme + H2O + trans,trans-Farnesyl diphosphate <=> Heme O + Diphosphate (R07411, EC 2.5.1.141). Catalysed by heme o synthase: cyoE (ECs_0482).
  3-Phospho-D-glycerate <=> 3-Phospho-D-glyceroyl phosphate. ATP + 3-Phospho-D-glycerate <=> ADP + 3-Phospho-D-glyceroyl phosphate (R01512, EC 2.7.2.3). Catalysed by phosphoglycerate kinase: pgk (ECs_3797).
  3-Phospho-D-glycerate <=> 3-Phosphonooxypyruvate. 3-Phospho-D-glycerate + NAD+ <=> 3-Phosphonooxypyruvate + NADH + H+ (R01513, EC 1.1.1.95). Catalysed by D-3-phosphoglycerate dehydrogenase / 2-oxoglutarate reductase: serA (ECs_3784).
  L-Serine <=> Pyruvate. L-Serine <=> Pyruvate + Ammonia (R00220, EC 4.3.1.17, 4.3.1.19). Catalysed by L-serine dehydratase: tdcG_1 (ECs_2523), tdcG_2 (ECs_3657), tdcG_3 (ECs_3992); threonine dehydratase: tdcB (ECs_3997), ilvA (ECs_4706).
  L-Serine <=> O-Phospho-L-serine. O-Phospho-L-serine + H2O <=> L-Serine + Orthophosphate (R00582, EC 3.1.3.3). Catalysed by phosphoserine phosphatase: serB (ECs_5346).
  O-Phospho-L-serine <=> 3-Phosphonooxypyruvate. O-Phospho-L-serine + 2-Oxoglutarate <=> 3-Phosphonooxypyruvate + L-Glutamate (R04173, EC 2.6.1.52). Catalysed by phosphoserine aminotransferase: serC (ECs_0990).
  L-Cystathionine <=> L-Homocysteine. L-Cystathionine + H2O <=> L-Homocysteine + Ammonia + Pyruvate (R01286, EC 4.4.1.13). Catalysed by cysteine-S-conjugate beta-lyase: metC (ECs_3892); cysteine-S-conjugate beta-lyase: malY (ECs_2330).
  L-Homocysteine <=> L-Methionine. 5-Methyltetrahydrofolate + L-Homocysteine <=> Tetrahydrofolate + L-Methionine (R00946, EC 2.1.1.13). Catalysed by 5-methyltetrahydrofolate--homocysteine methyltransferase: metH (ECs_4937).
  2-(2'-Methylthio)ethylmalic acid <=> 3-(2'-Methylthio)ethylmalic acid (R08620, EC 4.2.1.170). Catalysed by 3-isopropylmalate/(R)-2-methylmalate dehydratase large subunit: leuC.
  2-Oxo-5-methylthiopentanoic acid <=> Homomethionine. 2-Oxo-5-methylthiopentanoic acid + L-Amino acid <=> Homomethionine + 2-Oxo acid (R08622, EC 2.6.1.-). Catalysed by branched-chain amino acid aminotransferase: ilvE.
  L-Homocysteine <=> L-Methionine. 5-Methyltetrahydropteroyltri-L-glutamate + L-Homocysteine <=> Tetrahydropteroyltri-L-glutamate + L-Methionine (R04405, EC 2.1.1.14). Catalysed by 5-methyltetrahydropteroyltriglutamate--homocysteine methyltransferase: metE (ECs_4759).
  D-Glycerate <=> 2-Phospho-D-glycerate. D-Glycerate + ATP <=> 2-Phospho-D-glycerate + ADP (R08572, EC 2.7.1.165). Catalysed by glycerate 2-kinase: glxK (ECs_0576), garK (ECs_4002).
  2-Phospho-D-glycerate <=> Phosphoenolpyruvate. 2-Phospho-D-glycerate <=> Phosphoenolpyruvate + H2O (R00658, EC 4.2.1.11). Catalysed by enolase 1/2/3: eno (ECs_3639).
  2-Phospho-D-glycerate <=> 3-Phospho-D-glycerate (R01518, EC 5.4.2.11, 5.4.2.12). Catalysed by 2,3-bisphosphoglycerate-dependent phosphoglycerate mutase: gpmA (ECs_0783); 2,3-bisphosphoglycerate-independent phosphoglycerate mutase: gpmM (ECs_4490); 2,3-bisphosphoglycerate-dependent phosphoglycerate mutase: ytjC (ECs_5353).
  Ammonia <=> Carbamoyl phosphate. ATP + Ammonia + HCO3- <=> ADP + Carbamoyl phosphate + H2O (R00150, EC 2.7.2.2). Catalysed by carbamate kinase: yahI (ECs_0372), ybcF (ECs_0583), yqeA (ECs_3747).
  Ammonia <=> L-Glutamine. L-Glutamine + H2O <=> L-Glutamate + Ammonia (R00256, EC 3.5.1.2, 6.3.5.5). Catalysed by glutaminase: glsA (ECs_0538), glsB (ECs_2131); carbamoyl-phosphate synthase large subunit: carB; carbamoyl-phosphate synthase small subunit: carA.
  L-Proline <=> (S)-1-Pyrroline-5-carboxylate. L-Proline + NAD+ <=> (S)-1-Pyrroline-5-carboxylate + NADH + H+ (R01248, EC 1.5.1.2). Catalysed by pyrroline-5-carboxylate reductase: proC (ECs_0436).
  L-Proline <=> (S)-1-Pyrroline-5-carboxylate. L-Proline + NADP+ <=> (S)-1-Pyrroline-5-carboxylate + NADPH + H+ (R01251, EC 1.5.1.2). Catalysed by pyrroline-5-carboxylate reductase: proC.
  L-Proline <=> (S)-1-Pyrroline-5-carboxylate. L-Proline + Quinone <=> (S)-1-Pyrroline-5-carboxylate + Hydroquinone (R01253, EC 1.5.5.2). Catalysed by RHH-type transcriptional regulator, proline utilization regulon repressor / proline dehydrogenase / delta 1-pyrroline-5-carboxylate dehydrogenase: putA (ECs_1260).
  ATP + Glycerol <=> ADP + sn-Glycerol 3-phosphate (R00847, EC 2.7.1.30). Catalysed by glycerol kinase: glpK (ECs_4851).
  Links Glycerol and Glycerone. Glycerol + NAD+ <=> Glycerone + NADH + H+ (R01034, EC 1.1.1.6). Catalysed by glycerol dehydrogenase: gldA (ECs_4874).
  Phosphatidate <=> CDP-diacylglycerol. CDP-diacylglycerol + H2O <=> CMP + Phosphatidate (R01797, EC 3.6.1.26). Catalysed by CDP-diacylglycerol pyrophosphatase: cdh (ECs_4843).
  CDP-diacylglycerol <=> Phosphatidylserine. CDP-diacylglycerol + L-Serine <=> CMP + Phosphatidylserine (R01800, EC 2.7.8.8). Catalysed by CDP-diacylglycerol---serine O-phosphatidyltransferase: pssA (ECs_3452).
  Phosphatidylserine <=> Phosphatidylethanolamine. Phosphatidylserine <=> Phosphatidylethanolamine + CO2 (R02055, EC 4.1.1.65). Catalysed by phosphatidylserine decarboxylase: psd (ECs_5139).
  Phosphatidate <=> CDP-diacylglycerol. CTP + Phosphatidate <=> Diphosphate + CDP-diacylglycerol (R01799, EC 2.7.7.41). Catalysed by phosphatidate cytidylyltransferase: cdsA (ECs_0177), ynbB (ECs_2011).
  Phosphatidate <=> 1-Acyl-sn-glycerol 3-phosphate. Phosphatidate + CoA <=> 1-Acyl-sn-glycerol 3-phosphate + Acyl-CoA (R02241, EC 2.3.1.51). Catalysed by 1-acyl-sn-glycerol-3-phosphate acyltransferase: plsC (ECs_3902).
  1,2-Diacyl-sn-glycerol <=> Phosphatidate. ATP + 1,2-Diacyl-sn-glycerol <=> ADP + Phosphatidate (R02240, EC 2.7.1.107). Catalysed by diacylglycerol kinase (ATP): ECs_1316, dgkA (ECs_5025).
  Phosphatidylcholine <=> (9Z,12Z,15Z)-Octadecatrienoic acid. Phosphatidylcholine + H2O <=> 1-Acyl-sn-glycero-3-phosphocholine + (9Z,12Z,15Z)-Octadecatrienoic acid (R07859, EC 3.1.1.4). Catalysed by phospholipase A1/A2: pldA (ECs_4751).
  Phosphatidylcholine <=> (9Z,12Z,15Z)-Octadecatrienoic acid. Phosphatidylcholine + H2O <=> 2-Acyl-sn-glycero-3-phosphocholine + (9Z,12Z,15Z)-Octadecatrienoic acid (R07860, EC 3.1.1.32). Catalysed by phospholipase A1/A2: pldA.
  ADP <=> ATP. ATP + NDP <=> ADP + Nucleoside triphosphate (R00331, EC 2.7.4.6). Catalysed by nucleoside-diphosphate kinase: ndk (ECs_3380).
